MetaCyc:phytyl diphosphate biosynthesis in an organism or community that the file does not name
Subsystem of Model Exported from COBRA Toolbox (emilpaulitz/PCM), a genome-scale metabolic model of an organism or community that the file does not name. It holds 30 reactions and 10 genes.

- NADPH + 4 H+, proton + Geranylgeranyl_diphosphate + 15.0863 prot_O48741 -> NADP+ + Dihydrogeranylgeranyl diphosphate in the chloroplast. dihydrogeranylgeranyl-diphosphate:NADP+ oxidoreductase (EC 1.3.1.-), encoded by At1g03630. Imported from aragem model, gpr from Uniprot
- NADPH + H+, proton + Dihydrogeranylgeranyl diphosphate + 15.0863 prot_O48741 -> NADP+ + Tetrahydrogeranylgeranyl diphosphate in the chloroplast. tetrahydrogeranylgeranyl-diphosphate:NADP+ oxidoreductase (EC 1.3.1.-), encoded by At1g03630. Imported from aragem model, gpr from Uniprot
- NADPH + Tetrahydrogeranylgeranyl diphosphate + 15.0863 prot_O48741 -> NADP+ + 2 H+, proton + [PR010401] Phytyl_diphosphate in the chloroplast. phytyl-diphosphate:NADP+ oxidoreductase (EC 1.3.1.-), encoded by At1g03630. Imported from aragem model, gpr from Uniprot
- NADPH + 4 H+, proton + Geranylgeranyl_diphosphate + 14.3613 prot_Q42536 -> NADP+ + Dihydrogeranylgeranyl diphosphate in the chloroplast. dihydrogeranylgeranyl-diphosphate:NADP+ oxidoreductase (EC 1.3.1.-), encoded by At5g54190. Imported from aragem model, gpr from Uniprot
- NADPH + H+, proton + Dihydrogeranylgeranyl diphosphate + 14.3613 prot_Q42536 -> NADP+ + Tetrahydrogeranylgeranyl diphosphate in the chloroplast. tetrahydrogeranylgeranyl-diphosphate:NADP+ oxidoreductase (EC 1.3.1.-), encoded by At5g54190. Imported from aragem model, gpr from Uniprot
- NADPH + Tetrahydrogeranylgeranyl diphosphate + 14.3613 prot_Q42536 -> NADP+ + 2 H+, proton + [PR010401] Phytyl_diphosphate in the chloroplast. phytyl-diphosphate:NADP+ oxidoreductase (EC 1.3.1.-), encoded by At5g54190. Imported from aragem model, gpr from Uniprot
- NADPH + 4 H+, proton + Geranylgeranyl_diphosphate + 3.60375 prot_Q9LMR3 -> NADP+ + Dihydrogeranylgeranyl diphosphate in the chloroplast. dihydrogeranylgeranyl-diphosphate:NADP+ oxidoreductase (EC 1.3.1.-), encoded by At1g15710. Imported from aragem model, gpr from Uniprot
- NADPH + H+, proton + Dihydrogeranylgeranyl diphosphate + 3.60375 prot_Q9LMR3 -> NADP+ + Tetrahydrogeranylgeranyl diphosphate in the chloroplast. tetrahydrogeranylgeranyl-diphosphate:NADP+ oxidoreductase (EC 1.3.1.-), encoded by At1g15710. Imported from aragem model, gpr from Uniprot
- NADPH + Tetrahydrogeranylgeranyl diphosphate + 3.60375 prot_Q9LMR3 -> NADP+ + 2 H+, proton + [PR010401] Phytyl_diphosphate in the chloroplast. phytyl-diphosphate:NADP+ oxidoreductase (EC 1.3.1.-), encoded by At1g15710. Imported from aragem model, gpr from Uniprot
- NADPH + 4 H+, proton + Geranylgeranyl_diphosphate + 3.43906 prot_Q9ZUC1 -> NADP+ + Dihydrogeranylgeranyl diphosphate in the chloroplast. dihydrogeranylgeranyl-diphosphate:NADP+ oxidoreductase (EC 1.3.1.-), encoded by At1g23740. Imported from aragem model, gpr from Uniprot
- NADPH + H+, proton + Dihydrogeranylgeranyl diphosphate + 3.43906 prot_Q9ZUC1 -> NADP+ + Tetrahydrogeranylgeranyl diphosphate in the chloroplast. tetrahydrogeranylgeranyl-diphosphate:NADP+ oxidoreductase (EC 1.3.1.-), encoded by At1g23740. Imported from aragem model, gpr from Uniprot
- NADPH + Tetrahydrogeranylgeranyl diphosphate + 3.43906 prot_Q9ZUC1 -> NADP+ + 2 H+, proton + [PR010401] Phytyl_diphosphate in the chloroplast. phytyl-diphosphate:NADP+ oxidoreductase (EC 1.3.1.-), encoded by At1g23740. Imported from aragem model, gpr from Uniprot
- NADPH + 4 H+, proton + Geranylgeranyl_diphosphate + 0.344018 prot_Q9CA67 -> NADP+ + Dihydrogeranylgeranyl diphosphate in the chloroplast. dihydrogeranylgeranyl-diphosphate:NADP+ oxidoreductase (EC 1.3.1.-), encoded by At1g74470. Imported from aragem model, gpr from Uniprot
- NADPH + H+, proton + Dihydrogeranylgeranyl diphosphate + 0.344018 prot_Q9CA67 -> NADP+ + Tetrahydrogeranylgeranyl diphosphate in the chloroplast. tetrahydrogeranylgeranyl-diphosphate:NADP+ oxidoreductase (EC 1.3.1.-), encoded by At1g74470. Imported from aragem model, gpr from Uniprot
- NADPH + Tetrahydrogeranylgeranyl diphosphate + 0.344018 prot_Q9CA67 -> NADP+ + 2 H+, proton + [PR010401] Phytyl_diphosphate in the chloroplast. phytyl-diphosphate:NADP+ oxidoreductase (EC 1.3.1.-), encoded by At1g74470. Imported from aragem model, gpr from Uniprot
- NADPH + 4 H+, proton + Geranylgeranyl_diphosphate + 3.38368 prot_Q9SLA8 -> NADP+ + Dihydrogeranylgeranyl diphosphate in the chloroplast. dihydrogeranylgeranyl-diphosphate:NADP+ oxidoreductase (EC 1.3.1.-), encoded by At2g05990. Imported from aragem model, gpr from Uniprot
- NADPH + H+, proton + Dihydrogeranylgeranyl diphosphate + 3.38368 prot_Q9SLA8 -> NADP+ + Tetrahydrogeranylgeranyl diphosphate in the chloroplast. tetrahydrogeranylgeranyl-diphosphate:NADP+ oxidoreductase (EC 1.3.1.-), encoded by At2g05990. Imported from aragem model, gpr from Uniprot
- NADPH + Tetrahydrogeranylgeranyl diphosphate + 3.38368 prot_Q9SLA8 -> NADP+ + 2 H+, proton + [PR010401] Phytyl_diphosphate in the chloroplast. phytyl-diphosphate:NADP+ oxidoreductase (EC 1.3.1.-), encoded by At2g05990. Imported from aragem model, gpr from Uniprot
- NADPH + 4 H+, proton + Geranylgeranyl_diphosphate + 21.834 prot_Q9LVI9 -> NADP+ + Dihydrogeranylgeranyl diphosphate in the chloroplast. dihydrogeranylgeranyl-diphosphate:NADP+ oxidoreductase (EC 1.3.1.-), encoded by At3g17810. Imported from aragem model, gpr from Uniprot
- NADPH + H+, proton + Dihydrogeranylgeranyl diphosphate + 21.834 prot_Q9LVI9 -> NADP+ + Tetrahydrogeranylgeranyl diphosphate in the chloroplast. tetrahydrogeranylgeranyl-diphosphate:NADP+ oxidoreductase (EC 1.3.1.-), encoded by At3g17810. Imported from aragem model, gpr from Uniprot
- NADPH + Tetrahydrogeranylgeranyl diphosphate + 21.834 prot_Q9LVI9 -> NADP+ + 2 H+, proton + [PR010401] Phytyl_diphosphate in the chloroplast. phytyl-diphosphate:NADP+ oxidoreductase (EC 1.3.1.-), encoded by At3g17810. Imported from aragem model, gpr from Uniprot
- NADPH + 4 H+, proton + Geranylgeranyl_diphosphate + 10.2514 prot_Q9SV68 -> NADP+ + Dihydrogeranylgeranyl diphosphate in the chloroplast. dihydrogeranylgeranyl-diphosphate:NADP+ oxidoreductase (EC 1.3.1.-), encoded by At4g13010. Imported from aragem model, gpr from Uniprot
- NADPH + H+, proton + Dihydrogeranylgeranyl diphosphate + 10.2514 prot_Q9SV68 -> NADP+ + Tetrahydrogeranylgeranyl diphosphate in the chloroplast. tetrahydrogeranylgeranyl-diphosphate:NADP+ oxidoreductase (EC 1.3.1.-), encoded by At4g13010. Imported from aragem model, gpr from Uniprot
- NADPH + Tetrahydrogeranylgeranyl diphosphate + 10.2514 prot_Q9SV68 -> NADP+ + 2 H+, proton + [PR010401] Phytyl_diphosphate in the chloroplast. phytyl-diphosphate:NADP+ oxidoreductase (EC 1.3.1.-), encoded by At4g13010. Imported from aragem model, gpr from Uniprot
- NADPH + 4 H+, proton + Geranylgeranyl_diphosphate + 5.46766 prot_P21218 -> NADP+ + Dihydrogeranylgeranyl diphosphate in the chloroplast. dihydrogeranylgeranyl-diphosphate:NADP+ oxidoreductase (EC 1.3.1.-), encoded by At4g27440. Imported from aragem model, gpr from Uniprot
- NADPH + H+, proton + Dihydrogeranylgeranyl diphosphate + 5.46766 prot_P21218 -> NADP+ + Tetrahydrogeranylgeranyl diphosphate in the chloroplast. tetrahydrogeranylgeranyl-diphosphate:NADP+ oxidoreductase (EC 1.3.1.-), encoded by At4g27440. Imported from aragem model, gpr from Uniprot
- NADPH + Tetrahydrogeranylgeranyl diphosphate + 5.46766 prot_P21218 -> NADP+ + 2 H+, proton + [PR010401] Phytyl_diphosphate in the chloroplast. phytyl-diphosphate:NADP+ oxidoreductase (EC 1.3.1.-), encoded by At4g27440. Imported from aragem model, gpr from Uniprot
- NADPH + 4 H+, proton + Geranylgeranyl_diphosphate + 2.34378 prot_Q1H537 -> NADP+ + Dihydrogeranylgeranyl diphosphate in the chloroplast. dihydrogeranylgeranyl-diphosphate:NADP+ oxidoreductase (EC 1.3.1.-), encoded by At5g18660. Imported from aragem model, gpr from Uniprot
- NADPH + H+, proton + Dihydrogeranylgeranyl diphosphate + 2.34378 prot_Q1H537 -> NADP+ + Tetrahydrogeranylgeranyl diphosphate in the chloroplast. tetrahydrogeranylgeranyl-diphosphate:NADP+ oxidoreductase (EC 1.3.1.-), encoded by At5g18660. Imported from aragem model, gpr from Uniprot
- NADPH + Tetrahydrogeranylgeranyl diphosphate + 2.34378 prot_Q1H537 -> NADP+ + 2 H+, proton + [PR010401] Phytyl_diphosphate in the chloroplast. phytyl-diphosphate:NADP+ oxidoreductase (EC 1.3.1.-), encoded by At5g18660. Imported from aragem model, gpr from Uniprot

Genes: At1g03630, At5g54190, At1g15710, At1g23740, At1g74470, At2g05990, At3g17810, At4g13010, At4g27440, At5g18660